One subsystem of Model Exported from COBRA Toolbox (Bhagyasri20/Bhagya-sri_projects), a genome-scale metabolic model of Homo sapiens: 19 reactions and 21 genes.

1. Dihydoorotic Acid Dehydrogenase (Quinone 10), EC 1.3.3.1
   Ubiquinone-10 [mitochondrion] + (S)-Dihydroorotate [cytoplasm] => Ubiquinol-10 [mitochondrion] + Orotate [cytoplasm]
   Genes: DHODH
   Evidence: PMID 10727948, 9693067

2. Orotate Phosphoribosyltransferase, EC 2.4.2.10
   Diphosphate + Orotidine 5'-Phosphate <=> Orotate + 5-Phospho-Alpha-D-Ribose 1-Diphosphate  (cytoplasm)
   Genes: UMPS
   Evidence: PMID 3279416, 6574608, 6893554, 9042911

3. Uracil Phosphoribosyltransferase, EC 2.4.2.9
   Uracil + 5-Phospho-Alpha-D-Ribose 1-Diphosphate => Diphosphate + Uridine-5'-Monophosphate  (cytoplasm)
   Genes: UPRT

4. Uridine Kinase (ATP:Uridine), EC 2.7.1.48
   ATP + Uridine => H+ + ADP + Uridine-5'-Monophosphate  (cytoplasm)
   Genes: UCK2 or UCK1 or UCKL1
   Evidence: PMID 11306702, 12199906, 8812458

5. DTMP Kinase, EC 2.7.4.9
   Deoxyadenosine Triphosphate + Deoxythymidine-5'-Phosphate <=> Deoxyadenosine Diphosphate + Deoxythymidine-5'-Diphosphate  (mitochondrion)
   Evidence: PMID 8024690

6. Nucleoside-Diphosphate Kinase, EC 2.7.4.6
   Deoxyadenosine Triphosphate + Deoxythymidine-5'-Diphosphate <=> Deoxyadenosine Diphosphate + Deoxythymidine-5'-Triphosphate  (mitochondrion)
   Genes: NME4
   Evidence: PMID 3026468

7. Nucleoside-Diphosphate Kinase, EC 2.7.4.6
   Deoxyadenosine Triphosphate + Deoxythymidine-5'-Diphosphate <=> Deoxyadenosine Diphosphate + Deoxythymidine-5'-Triphosphate  (cytoplasm)
   Evidence: PMID 3026468

8. Pyruvate Kinase, EC 2.7.1.40
   H+ + Phosphoenolpyruvate + Deoxythymidine-5'-Diphosphate <=> Pyruvate + Deoxythymidine-5'-Triphosphate  (cytoplasm)
   Genes: PKM
   Evidence: PMID 10585400, 8967971

9. Nucleoside-Diphosphate Kinase, EC 2.7.4.6
   Deoxyadenosine Triphosphate + Deoxythymidine-5'-Diphosphate <=> Deoxyadenosine Diphosphate + Deoxythymidine-5'-Triphosphate  (nucleus)
   Genes: NME1 or NME2
   Evidence: PMID 3026468

10. Ribonucleoside-Diphosphate Reductase, EC 1.17.4.1
   Uridine-5'-TrIphosphate + Reduced Thioredoxin <=> H2O + Deoxyuridine-5'-Triphosphate + Oxidized Thioredoxin  (nucleus)
   Genes: RRM2B
   Evidence: PMID 6997299, 8483833

11. Thymidine Kinase, EC 2.7.1.21
   Deoxyguanosine-5'-Triphosphate + Deoxyuridine <=> H+ + Deoxyguanosine-5'-Diphosphate + Deoxyuridine-5'-Monophosphate  (cytoplasm)
   Evidence: PMID 11812127

12. Thymidine Kinase, EC 2.7.1.21
   Deoxyguanosine-5'-Triphosphate + Deoxyuridine <=> H+ + Deoxyguanosine-5'-Diphosphate + Deoxyuridine-5'-Monophosphate  (mitochondrion)
   Genes: TK2
   Evidence: PMID 11812127

13. DTMP Kinase in Mitochondria, EC 2.7.4.12, 2.7.4.13, 2.7.4.9
   ATP + Deoxythymidine-5'-Phosphate => ADP + Deoxythymidine-5'-Diphosphate  (mitochondrion)
   Genes: DTYMK
   Evidence: PMID 17403938

14. Carbamoyl-Phosphate Synthase (Glutamine-Hydrolysing), EC 6.3.5.5
   H2O + 2 ATP + Bicarbonate + L-Glutamine => 2 H+ + 2 ADP + Orthophosphate + L-Glutamate + Carbamoyl Phosphate  (cytoplasm)
   Genes: CAD

15. Aspartate Carbamoyltransferase (Reversible), EC 2.1.3.2
   L-Aspartate + Carbamoyl Phosphate <=> H+ + Orthophosphate + N-Carbamoyl-L-Aspartate  (cytoplasm)
   Genes: CAD
   Evidence: PMID 2565865, 8619816

16. Dihydroorotase, EC 3.5.2.3
   H2O + (S)-Dihydroorotate <=> H+ + N-Carbamoyl-L-Aspartate  (cytoplasm)
   Genes: CAD
   Evidence: PMID 2565865, 8619816

17. CTP Synthase (Glutamine), EC 6.3.4.2
   H2O + ATP + L-Glutamine + Uridine-5'-TrIphosphate => 2 H+ + ADP + Orthophosphate + L-Glutamate + Cytidine-5'-Triphosphate  (cytoplasm)
   Genes: CTPS1 or CTPS2

18. Orotidine-5'-Phosphate Decarboxylase, EC 4.1.1.23
   H+ + Orotidine 5'-Phosphate => CO2 + Uridine-5'-Monophosphate  (cytoplasm)
   Genes: UMPS
   Evidence: PMID 3279416, 6574608, 6893554, 9042911

19. HMR_4182, EC 2.7.1.-
   GTP + Cytidine => H+ + GDP + Cytidine 5'-Monophosphate  (cytoplasm)
   Genes: FAM20B or FN3KRP or NOL9 or FN3K or FGGY

Subsystem: Pyrimidine synthesis